One subsystem of ModelinRefCondition_dgdg183_9_12_15_c (bgoli/cbmpy-dev), a genome-scale metabolic model of an organism or community that the file does not name: 5 reactions.
The model file names no subsystems; reactions are grouped by the subsystem or pathway that their identifiers have in BiGG, VMH, KEGG or MetaCyc, so a group may be only a fragment of its pathway.

1. 2-dehydro-3-deoxy-phosphogluconate aldolase, EC 4.1.3.16, 4.1.3.42
   4-Hydroxy-2-oxoglutarate <=> Pyruvate + Glyoxylate  (cytosol)

2. serine-glyoxilate aminotransferase, EC 2.6.1.45
   Glyoxylate + L-Serine <=> Glycine + Hydroxypyruvate  (cytosol)

3. glyoxylate dehydrogenase, EC 1.2.3.5
   O2 + H2O + Glyoxylate <=> H+ + Hydrogen peroxide + Oxalate  (cytosol)

4. Glycolate oxidase, EC 1.1.3.15
   O2 + Glycolate => Hydrogen peroxide + Glyoxylate  (cytosol)

5. Formate Dehydrogenase (ferrocytochrome c6) (periplasm)
   2 Ferricytochrome c6 [periplasm] + Formate [cytosol] => H+ [cytosol] + CO2 [cytosol] + 2 Ferrocytochrome c6 [periplasm]

Subsystem: Glyoxylate and dicarboxylate metabolism